Glycosphingolipid biosynthesis - ganglio series in Prevotella melaninogenica (strain ATCC 25845 / DSM 7089 / JCM 6325 / VPI 2381 / B282)
Subsystem of Path2Models BMID000000141768, a genome-scale metabolic model of Prevotella melaninogenica (strain ATCC 25845 / DSM 7089 / JCM 6325 / VPI 2381 / B282). It holds 2 reactions and 2 genes.
The model assigns no subsystems; reactions are grouped by the KEGG pathway of their KEGG reaction, so a group may be only a fragment of its pathway. Arrows are two-way because the pipeline did not curate directions.

1. (N-Acetylneuraminyl)-galactosylglucosylceramide N-acetylgalactosaminyltransferase, EC 2.4.1.165, 2.4.1.92
   H(+) + UDP + beta-D-GalNAc-(1->4)-[alpha-Neu5Ac-(2->3)]-beta-D-Gal-(1->4)-beta-D-Glc-(1<->1')-Cer <-> UDP-N-acetyl-alpha-D-galactosamine + alpha-N-acetylneuraminyl-(2->3)-alpha-D-galactosyl-(1->4)-beta-D-glucosyl-(1<->1)-ceramide  (intracellular)
   Genes: HMPREF0659_RS07255 [HMPREF0659_A6443] or HMPREF0659_RS11070 [HMPREF0659_A7194]

2. N-Acetyl-D-galactosaminyl-(N-acetylneuraminyl)-D-galactosyl-D- glucosylceramide N-acetylhexosaminohydrolase, EC 3.2.1.52
   H2O + beta-D-GalNAc-(1->4)-[alpha-Neu5Ac-(2->3)]-beta-D-Gal-(1->4)-beta-D-Glc-(1<->1')-Cer <-> N-acetyl-D-galactosamine + alpha-N-acetylneuraminyl-(2->3)-alpha-D-galactosyl-(1->4)-beta-D-glucosyl-(1<->1)-ceramide  (intracellular)
   Genes: HMPREF0659_RS07255 [HMPREF0659_A6443] or HMPREF0659_RS11070 [HMPREF0659_A7194]

Genes: HMPREF0659_RS07255, HMPREF0659_RS11070